Sinorhizobium_meliloti_1021_SEED_model (yw595/SEED): Acetyl-CoA fermentation to Butyrate
Organism: Sinorhizobium meliloti 1021
4 reactions and 5 genes.

reaction | equation | compartment | EC | gene rule | PMID
(S)-3-Hydroxybutanoyl-CoA:NAD+ oxidoreductase | NAD + (S)-3-Hydroxybutyryl-CoA <=> NADH + H+ + Acetoacetyl-CoA | cytosol | 1.1.1.35 | peg.3939 | -
(R)-3-Hydroxybutanoyl-CoA:NADP+ oxidoreductase | NADP + (R)-3-Hydroxybutanoyl-CoA <=> NADPH + H+ + Acetoacetyl-CoA | cytosol | 1.1.1.36 | peg.4555 | -
(S)-3-Hydroxybutanoyl-CoA 3-epimerase | (S)-3-Hydroxybutyryl-CoA <=> (R)-3-Hydroxybutanoyl-CoA | cytosol | 5.1.2.3 | peg.1826 | -
(3R)-3-Hydroxybutanoyl-CoA hydro-lyase | (R)-3-Hydroxybutanoyl-CoA <=> H2O + Crotonyl-CoA | cytosol | 4.2.1.55 | (peg.4597) or (peg.769) | -

Genes: peg.3939, peg.1826, peg.4597, peg.769, peg.4555